Phosphatidylethanolamine Biosynthesis PE(20:3(8Z,11Z,14Z)/20:4(5Z,8Z,11Z,14Z)) (SMP0015536, PW016408)

Organism: Homo sapiens
Category: Metabolite Pathway / Metabolic

Reactions and transport:
1. L-Serine + PC(20:3(8Z,11Z,14Z)/20:4(5Z,8Z,11Z,14Z)) => PS(20:3(8Z,11Z,14Z)/20:4(5Z,8Z,11Z,14Z)) + Choline; enzyme: Phosphatidylserine synthase 1 (PTDSS1); EC 2.7.8.-
2. PS(20:3(8Z,11Z,14Z)/20:4(5Z,8Z,11Z,14Z)) => PE(20:3(8Z,11Z,14Z)/20:4(5Z,8Z,11Z,14Z)) + Carbon dioxide; enzyme: Phosphatidylserine decarboxylase proenzyme (PISD)
3. Ethanolamine + Adenosine triphosphate => Adenosine diphosphate + Hydrogen Ion + O-Phosphoethanolamine; enzyme: Choline kinase alpha (CHKA); EC 2.7.1.82
4. Cytidine triphosphate + O-Phosphoethanolamine => CDP-Ethanolamine + Pyrophosphate; enzyme: Ethanolamine-phosphate cytidylyltransferase (PCYT2); EC 2.7.7.14
5. CDP-Ethanolamine + DG(20:3(8Z,11Z,14Z)/20:4(5Z,8Z,11Z,14Z)/0:0) => Cytidine monophosphate + PE(20:3(8Z,11Z,14Z)/20:4(5Z,8Z,11Z,14Z)); enzyme: Choline/ethanolaminephosphotransferase 1 (CEPT1)

Linked pathways:
Phosphatidylcholine Biosynthesis via PC(20:3(8Z,11Z,14Z)/20:4(5Z,8Z,11Z,14Z))

Proteins:
Phosphatidylserine synthase 1 (PTDSS1, P48651); Phosphatidylserine decarboxylase proenzyme (PISD, Q9UG56); Ethanolamine-phosphate cytidylyltransferase (PCYT2, Q99447); Choline/ethanolaminephosphotransferase 1 (CEPT1, Q9Y6K0); Choline kinase alpha (CHKA, P35790)

Metabolites:
Adenosine diphosphate; Adenosine triphosphate; CDP-Ethanolamine; Carbon dioxide; Choline; Cytidine monophosphate; Cytidine triphosphate; DG(20:3(8Z,11Z,14Z)/20:4(5Z,8Z,11Z,14Z)/0:0); Ethanolamine; Hydrogen Ion; L-Serine; O-Phosphoethanolamine; PC(20:3(8Z,11Z,14Z)/20:4(5Z,8Z,11Z,14Z)); PE(20:3(8Z,11Z,14Z)/20:4(5Z,8Z,11Z,14Z)); PS(20:3(8Z,11Z,14Z)/20:4(5Z,8Z,11Z,14Z)); Pyrophosphate

Summary:
Phosphatidylethanolamines (PE) are a class of phospholipids that incorporate a phosphoric acid headgroup into a diacylglycerol backbone. They are the second most abundant phospholipid in eukaryotic cell membranes, and contrary to phosphatidylcholine, it is concentrated with phosphatidylserine in the cell membrane's inner leaflet. In Homo sapiens, there exist two phosphatidylethanolamine biosynthesis pathways. In the visualization, all enzymes that are dark green in colour are membrane-localized. The first pathway synthesizes phosphatidylethanolamine from ethanolamine via the Kennedy pathway. First, the cytosol-localized enzyme choline/ethanolamine kinase catalyzes the conversion of choline into phosphocholine. Second, choline-phosphate cytidylyltransferase, localized to the endoplasmic reticulum membrane, catalyzes the conversion of phosphocholine to CDP-choline. Last, choline/ethanolaminephosphotransferase catalyzes phosphatidylcholine biosynthesis from CDP-choline. It requires either magnesium or manganese ions as cofactors. Phosphatidylethanolamine is also synthesized from phosphatidylserine at the mitochondrial inner membrane by phosphatidylserine decarboxylase. Phosphatidylserine, itself, is synthesized using a base-exchange reaction with phosphatidylcholine. This reaction is catalyzed by phosphatidylserine synthase which is located in the endoplasmic reticulum membrane.

References:
PMID 22791820, PMID 10893425, PMID 19915674, PMID 1618328, PMID 16554811, PMID 15489334, PMID 9083101, PMID 14702039